Pentose phosphate pathway in Escherichia coli 180600
Subsystem of AGORA2 Escherichia coli 180600, a genome-scale metabolic model of Escherichia coli 180600, version 2.01. It holds 31 reactions and 45 genes.

1. 5-dehydro-D-gluconate reductase (5DGLCNR), EC 1.1.1.69
   5-Dehydro-D-gluconate + H+ + NADPH <=> D-gluconate + NADP+  (cytosol)
   Genes: EC180600_RS24820 or WP_000998697.1

2. gluconokinase (GNK), EC 2.7.1.12
   ATP + D-gluconate => 6-Phospho-D-gluconate + ADP + H+  (cytosol)
   Genes: (WP_000108330.1 or EC180600_RS20265 or EC180600_RS24830) or (WP_000108330.1 or EC180600_RS24830 or EC180600_RS20265)

3. 6-phosphogluconate dehydratase (EDD), EC 4.2.1.12
   6-Phospho-D-gluconate => 2-Dehydro-3-deoxy-D-gluconate 6-phosphate + H2O  (cytosol)
   Genes: 1116105.3.2266_2.peg

4. 2-dehydro-3-deoxy-phosphogluconate aldolase (EDA), EC 4.1.2.14
   2-Dehydro-3-deoxy-D-gluconate 6-phosphate => Glyceraldehyde 3-phosphate + Pyruvate  (cytosol)

5. 2-Deoxy-D-ribose-5-phosphate acetaldehyde-lyase (DRPAr), EC 4.1.2.4
   2-deoxy-D-ribose 5-phosphate(2-) <=> Acetaldehyde + Glyceraldehyde 3-phosphate  (cytosol)
   Genes: EC180600_RS25710

6. Transaldolase (TALA), EC 2.2.1.2
   Glyceraldehyde 3-phosphate + Sedoheptulose 7-phosphate <=> D-Erythrose 4-phosphate + D-Fructose 6-phosphate  (cytosol)
   Genes: 1116105.3.2894_41.peg or 1116105.3.351_41.peg or 1116105.3.4547_41.peg

7. Sedoheptulose 1,7-bisphosphate D-glyceraldehyde-3-phosphate-lyase (FBA3), EC 4.1.2.13
   Sedoheptulose 1,7-bisphosphate <=> Dihydroxyacetone phosphate + D-Erythrose 4-phosphate  (cytosol)
   Genes: EC180600_RS17770 or EC180600_RS12890 or WP_000440775.1

8. Transketolase (TKT2), EC 2.2.1.1
   D-Erythrose 4-phosphate + D-xylulose 5-phosphate(2-) <=> D-Fructose 6-phosphate + Glyceraldehyde 3-phosphate  (cytosol)
   Genes: 1116105.3.2895_42.peg or 1116105.3.3498_42.peg

9. D-xylulose-5-phosphate:thiamin diphosphate glycolaldehydetransferase (TDPGAT)
   H+ + Thiamine diphosphate + D-xylulose 5-phosphate(2-) <=> alpha,beta-Dihydroxyethyl-ThDP + Glyceraldehyde 3-phosphate  (cytosol)
   Genes: WP_001740241.1

10. Transketolase (TKT1), EC 2.2.1.1
   alpha-D-Ribose 5-phosphate + D-xylulose 5-phosphate(2-) <=> Glyceraldehyde 3-phosphate + Sedoheptulose 7-phosphate  (cytosol)
   Genes: 1116105.3.2895_42.peg or 1116105.3.3498_42.peg

11. ATPSedoheptulose 7-phosphate 1-phosphotransferase (PFK_3), EC 2.7.1.11
   ATP + Sedoheptulose 7-phosphate => ADP + H+ + Sedoheptulose 1,7-bisphosphate  (cytosol)
   Genes: EC180600_RS22905

12. Phosphogluconate Dehydrogenase (GND), EC 1.1.1.351, 1.1.1.44
   6-Phospho-D-gluconate + NADP+ => CO2 + NADPH + D-ribulose 5-phosphate(2-)  (cytosol)
   Genes: 1116105.3.2388_18.peg

13. Ribulose 5-Phosphate 3-Epimerase (RPE), EC 5.1.3.1
   D-ribulose 5-phosphate(2-) <=> D-xylulose 5-phosphate(2-)  (cytosol)
   Genes: WP_000816280.1 or EC180600_RS20000

14. Ribose-5-Phosphate Isomerase (RPI), EC 5.3.1.6
   alpha-D-Ribose 5-phosphate <=> D-ribulose 5-phosphate(2-)  (cytosol)
   Genes: 1116105.3.4705_40.peg

15. Deoxyribokinase (DRBK), EC 2.7.1.15
   ATP + 2-deoxy-D-ribose => 2-deoxy-D-ribose 5-phosphate(2-) + ADP + H+  (cytosol)
   Genes: EC180600_RS18425 or WP_001300603.1 or WP_000621656.1 or EC180600_RS22090

16. 2-Deoxy-D-Ribose 1-Phosphate 1, 5-Phosphomutase Ec:5.4.2.7 (r0570)
   2-Deoxy-D-ribose 1-phosphate <=> 2-deoxy-D-ribose 5-phosphate(2-)  (cytosol)
   Genes: (WP_001740749.1 or EC180600_RS25720 or WP_001484147.1) or EC180600_RS24180

17. glucose 6-phosphate dehydrogenase (G6PDH2)
   D-Glucose 6-phosphate + NADP+ => 6-phospho-D-glucono-1,5-lactone + H+ + NADPH  (cytosol)
   Genes: EC180600_RS11605 or WP_000301727.1

18. 6-Phosphogluconolactonase (PGL), EC 3.1.1.31
   6-phospho-D-glucono-1,5-lactone + H2O => 6-Phospho-D-gluconate + H+  (cytosol)
   Genes: 1116105.3.1064_32.peg

19. Glucose dehydrogenase (ubiquinone-8 as acceptor), periplasmatic (GLCDepp)
   D-glucose [periplasm] + H2O [periplasm] + Ubiquinone-8 [cytosol] => D-gluconate [periplasm] + H+ [periplasm] + Ubiquinol-8 [cytosol]

20. D-glucose:ubiquinone oxidoreductase (GLUORi)
   D-glucose + Ubiquinone-8 => Gluconolactone + Ubiquinol-8  (cytosol)
   Genes: WP_001740212.1

21. beta-D-Glucose:quinone 1-oxoreductase (menaquinone) (GNOXmq)
   beta D-glucose + Menaquinone 8 <=> Gluconolactone + Menaquinol 8  (cytosol)
   Genes: 1116105.3.477_17.peg

22. beta-D-Glucose:quinone 1-oxoreductase (ubiquinone), irreversible (GNOXuqi)
   beta D-glucose + Ubiquinone-8 => Gluconolactone + Ubiquinol-8  (cytosol)
   Genes: 1116105.3.477_17.peg

23. ATP:Sedoheptulose 1-Phosphotransferase (HMR_9800), EC 2.7.1.3
   Sedoheptulose + ATP <=> Sedoheptulose 1-phosphate + ADP + H+  (cytosol)
   Genes: EC180600_RS23370

24. L-idonate 5-dehydrogenase (IDOND), EC 1.1.1.264
   5-Dehydro-D-gluconate + H+ + NADH <=> L-Idonate + NAD+  (cytosol)
   Genes: (WP_001740897.1 or EC180600_RS24825) or (EC180600_RS24825 or WP_001740897.1)

25. L-indonate 5-dehydrogenase (NADP) (IDOND2), EC 1.1.1.264
   5-Dehydro-D-gluconate + H+ + NADPH => L-Idonate + NADP+  (cytosol)
   Genes: (EC180600_RS24825 or WP_001740897.1) or (WP_001740897.1 or EC180600_RS24825)

26. Phosphopentomutase (PPM), EC 5.4.2.-, 5.4.2.2, 5.4.2.7
   alpha-D-Ribose 1-phosphate <=> alpha-D-Ribose 5-phosphate  (cytosol)
   Genes: (EC180600_RS25720 or WP_001740749.1 or WP_001484147.1) or EC180600_RS24180

27. Phosphoribosylpyrophosphate Synthetase (PRPPS), EC 2.7.6.1
   ATP + alpha-D-Ribose 5-phosphate <=> AMP + H+ + 5-Phospho-alpha-D-ribose 1-diphosphate  (cytosol)
   Genes: (WP_001298109.1 or EC180600_RS08305) or WP_001467475.1

28. Ribokinase (RBK), EC 2.7.1.15
   ATP + D-ribose => ADP + H+ + alpha-D-Ribose 5-phosphate  (cytosol)
   Genes: WP_001300603.1 or EC180600_RS18425 or WP_000621656.1 or EC180600_RS22090

29. D-Ribulokinase (RBK_D), EC 2.7.1.47
   ATP + D-ribulose => ADP + H+ + D-ribulose 5-phosphate(2-)  (cytosol)
   Genes: (EC180600_RS02145 or WP_000951786.1) or (WP_001195588.1 or EC180600_RS12925)

30. L-ribulokinase (L-ribulose) (RBK_L1), EC 2.7.1.16
   ATP + L-Ribulose => ADP + H+ + L-Ribulose 5-phosphate  (cytosol)
   Genes: WP_000951786.1 or EC180600_RS02145

31. Xylulokinase (XYLK), EC 2.7.1.17
   ATP + D-xylulose => ADP + H+ + D-xylulose 5-phosphate(2-)  (cytosol)
   Genes: EC180600_RS20845

Genes: EC180600_RS24820, WP_000998697.1, EC180600_RS18425, WP_001300603.1, WP_000621656.1, EC180600_RS22090, EC180600_RS25710, 1116105.3.2266_2.peg, EC180600_RS17770, EC180600_RS12890, WP_000440775.1, EC180600_RS11605, WP_000301727.1, WP_001740212.1, 1116105.3.2388_18.peg, WP_000108330.1, EC180600_RS20265, EC180600_RS24830, 1116105.3.477_17.peg, EC180600_RS23370, WP_001740897.1, EC180600_RS24825, EC180600_RS22905, 1116105.3.1064_32.peg, EC180600_RS25720, WP_001740749.1, WP_001484147.1, EC180600_RS24180, WP_001298109.1, EC180600_RS08305, WP_001467475.1, EC180600_RS02145, WP_000951786.1, WP_001195588.1, EC180600_RS12925, WP_000816280.1, EC180600_RS20000, 1116105.3.4705_40.peg, 1116105.3.2894_41.peg, 1116105.3.351_41.peg, 1116105.3.4547_41.peg, WP_001740241.1, 1116105.3.2895_42.peg, 1116105.3.3498_42.peg, EC180600_RS20845